761 (emmaatlls/git_repository_emma): Terpenoid backbone biosynthesis
Organism: an organism or community that the file does not name
3 reactions and 2 genes.
The model file names no subsystems; reactions are grouped by the subsystem or pathway that their identifiers have in BiGG, VMH, KEGG or MetaCyc, so a group may be only a fragment of its pathway.

1. Hydroxymethylglutaryl-CoA lyase, EC 4.1.3.4
   Hydroxymethylglutaryl CoA => Acetoacetate + Acetyl-CoA  (cytosol)
   Genes: CMKDEE_03937

2. MECDPDH4E
   2-C-methyl-D-erythritol 2,4-cyclodiphosphate + Reduced ferredoxin + H+ <=> Oxidized ferredoxin + 1-hydroxy-2-methyl-2-(E)-butenyl 4-diphosphate + H2O  (cytosol)
   Genes: CMKDEE_02305

3. 2C-methyl-D-erythritol 2,4 cyclodiphosphate dehydratase
   2-C-methyl-D-erythritol 2,4-cyclodiphosphate + NADPH => 1-hydroxy-2-methyl-2-(E)-butenyl 4-diphosphate + H2O + NADP+  (cytosol)
   Genes: CMKDEE_02305